# Biosynthesis of secondary metabolites - Streptomyces vinaceus (part 1 of 3)
KEGG pathway svn01110
Organism: Streptomyces vinaceus (Prokaryotes > Bacteria > Actinomycetota > Streptomyces)
Derived from the reference map by orthology, which does not show that the pathway is active here.
Class: Pathway map

[Valine/isoleucine biosynthesis, pyruvate => valine / 2-oxobutanoate => isoleucine (module M00019, complete in this genome)]
1. Pyruvate <=> (S)-2-Acetolactate. (S)-2-Acetolactate + CO2 <=> 2 Pyruvate (R00226, EC 2.2.1.6). Catalysed by acetolactate synthase I/II/III large subunit: CP980_09920, CP980_21655; acetolactate synthase I/III small subunit: ilvN (CP980_09915).
2. (S)-2-Acetolactate <=> 3-Hydroxy-3-methyl-2-oxobutanoic acid (R05071, EC 1.1.1.86). Catalysed by ketol-acid reductoisomerase: ilvC (CP980_09910).
3. 3-Hydroxy-3-methyl-2-oxobutanoic acid <=> (R)-2,3-Dihydroxy-3-methylbutanoate. (R)-2,3-Dihydroxy-3-methylbutanoate + NADP+ <=> 3-Hydroxy-3-methyl-2-oxobutanoic acid + NADPH + H+ (R04440, EC 1.1.1.86). Catalysed by ketol-acid reductoisomerase: ilvC.
  Alternative to steps 2-3: (S)-2-Acetolactate => (R)-2,3-Dihydroxy-3-methylbutanoate. (R)-2,3-Dihydroxy-3-methylbutanoate + NADP+ <=> (S)-2-Acetolactate + NADPH + H+ (R04439, EC 1.1.1.86). Catalysed by ketol-acid reductoisomerase: ilvC.
4. (R)-2,3-Dihydroxy-3-methylbutanoate <=> 3-Methyl-2-oxobutanoic acid. (R)-2,3-Dihydroxy-3-methylbutanoate <=> 3-Methyl-2-oxobutanoic acid + H2O (R04441, EC 4.2.1.9). Catalysed by dihydroxy-acid dehydratase: CP980_15135.
5. 3-Methyl-2-oxobutanoic acid <=> L-Valine. L-Valine + 2-Oxoglutarate <=> 3-Methyl-2-oxobutanoic acid + L-Glutamate (R01214, EC 2.6.1.42). Catalysed by branched-chain amino acid aminotransferase: CP980_09835, CP980_27020, CP980_33410.
6. New starting compound: 2-Oxobutanoate <=> (S)-2-Aceto-2-hydroxybutanoate. Pyruvate + 2-Oxobutanoate <=> (S)-2-Aceto-2-hydroxybutanoate + CO2 (R08648, EC 2.2.1.6). Catalysed by acetolactate synthase I/II/III large subunit: CP980_09920, CP980_21655; acetolactate synthase I/III small subunit: ilvN.
7. (S)-2-Aceto-2-hydroxybutanoate <=> (R)-3-Hydroxy-3-methyl-2-oxopentanoate (R05069, EC 1.1.1.86). Catalysed by ketol-acid reductoisomerase: ilvC.
8. (R)-3-Hydroxy-3-methyl-2-oxopentanoate <=> (R)-2,3-Dihydroxy-3-methylpentanoate. (R)-2,3-Dihydroxy-3-methylpentanoate + NADP+ <=> (R)-3-Hydroxy-3-methyl-2-oxopentanoate + NADPH + H+ (R05068, EC 1.1.1.86). Catalysed by ketol-acid reductoisomerase: ilvC.
9. (R)-2,3-Dihydroxy-3-methylpentanoate <=> (S)-3-Methyl-2-oxopentanoic acid. (R)-2,3-Dihydroxy-3-methylpentanoate <=> (S)-3-Methyl-2-oxopentanoic acid + H2O (R05070, EC 4.2.1.9). Catalysed by dihydroxy-acid dehydratase: CP980_15135.
10. (S)-3-Methyl-2-oxopentanoic acid <=> L-Isoleucine. L-Isoleucine + 2-Oxoglutarate <=> (S)-3-Methyl-2-oxopentanoic acid + L-Glutamate (R02199, EC 2.6.1.42). Catalysed by branched-chain amino acid aminotransferase: CP980_09835, CP980_27020, CP980_33410.

[Histidine biosynthesis, PRPP => histidine (module M00026, complete in this genome)]
1. 5-Phospho-alpha-D-ribose 1-diphosphate <=> 1-(5-Phospho-D-ribosyl)-ATP. 1-(5-Phospho-D-ribosyl)-ATP + Diphosphate <=> ATP + 5-Phospho-alpha-D-ribose 1-diphosphate (R01071, EC 2.4.2.17). Catalysed by ATP phosphoribosyltransferase: CP980_27770, CP980_28930.
2. 1-(5-Phospho-D-ribosyl)-ATP <=> Phosphoribosyl-AMP. 1-(5-Phospho-D-ribosyl)-ATP + H2O <=> Phosphoribosyl-AMP + Diphosphate (R04035, EC 3.6.1.31). Catalysed by phosphoribosyl-ATP pyrophosphohydrolase: CP980_27765.
3. Phosphoribosyl-AMP <=> 5-(5-Phospho-D-ribosylaminoformimino)-1-(5-phosphoribosyl)-imidazole-4-carboxamide. Phosphoribosyl-AMP + H2O <=> 5-(5-Phospho-D-ribosylaminoformimino)-1-(5-phosphoribosyl)-imidazole-4-carboxamide (R04037, EC 3.5.4.19). Catalysed by phosphoribosyl-AMP cyclohydrolase: hisI (CP980_24640).
4. 5-(5-Phospho-D-ribosylaminoformimino)-1-(5-phosphoribosyl)-imidazole-4-carboxamide <=> N-(5'-Phospho-D-1'-ribulosylformimino)-5-amino-1-(5''-phospho-D-ribosyl)-4-imidazolecarboxamide (R04640, EC 5.3.1.16). Catalysed by phosphoribosyl isomerase A: priA (CP980_24620).
5. N-(5'-Phospho-D-1'-ribulosylformimino)-5-amino-1-(5''-phospho-D-ribosyl)-4-imidazolecarboxamide <=> D-erythro-1-(Imidazol-4-yl)glycerol 3-phosphate. N-(5'-Phospho-D-1'-ribulosylformimino)-5-amino-1-(5''-phospho-D-ribosyl)-4-imidazolecarboxamide + L-Glutamine <=> D-erythro-1-(Imidazol-4-yl)glycerol 3-phosphate + 1-(5'-Phosphoribosyl)-5-amino-4-imidazolecarboxamide + L-Glutamate (R04558, EC 4.3.2.10). Catalysed by imidazole glycerol-phosphate synthase subunit HisF: hisF (CP980_24630); imidazole glycerol-phosphate synthase subunit HisH: hisH (CP980_24615).
6. D-erythro-1-(Imidazol-4-yl)glycerol 3-phosphate <=> 3-(Imidazol-4-yl)-2-oxopropyl phosphate. D-erythro-1-(Imidazol-4-yl)glycerol 3-phosphate <=> 3-(Imidazol-4-yl)-2-oxopropyl phosphate + H2O (R03457, EC 4.2.1.19). Catalysed by imidazoleglycerol-phosphate dehydratase: hisB (CP980_24610).
7. 3-(Imidazol-4-yl)-2-oxopropyl phosphate <=> L-Histidinol phosphate. L-Histidinol phosphate + 2-Oxoglutarate <=> 3-(Imidazol-4-yl)-2-oxopropyl phosphate + L-Glutamate (R03243, EC 2.6.1.9). Catalysed by histidinol-phosphate aminotransferase: hisC (CP980_17210), CP980_24605, CP980_25490.
8. L-Histidinol phosphate <=> L-Histidinol. L-Histidinol phosphate + H2O <=> L-Histidinol + Orthophosphate (R03013, EC 3.1.3.15). Catalysed by histidinol-phosphatase: hisN (CP980_11580).
9. L-Histidinol <=> L-Histidinal. L-Histidinol + NAD+ <=> L-Histidinal + NADH + H+ (R03012, EC 1.1.1.23). Catalysed by histidinol dehydrogenase: hisD (CP980_24600).
10. L-Histidinal <=> L-Histidine. L-Histidinal + H2O + NAD+ <=> L-Histidine + NADH + H+ (R01163, EC 1.1.1.23). Catalysed by histidinol dehydrogenase: hisD.

[Heme biosynthesis, plants and bacteria, glutamate => heme (module M00121, complete in this genome)]
1. L-Glutamate <=> L-Glutamyl-tRNA(Glu). tRNA(Glu) + L-Glutamate + ATP <=> L-Glutamyl-tRNA(Glu) + Diphosphate + AMP (R05578, EC 6.1.1.17). Catalysed by glutamyl-tRNA synthetase: CP980_09720.
2. L-Glutamyl-tRNA(Glu) <=> (S)-4-Amino-5-oxopentanoate. L-Glutamyl-tRNA(Glu) + NADPH + H+ <=> (S)-4-Amino-5-oxopentanoate + tRNA(Glu) + NADP+ (R04109, EC 1.2.1.70). Catalysed by glutamyl-tRNA reductase: CP980_15010.
3. (S)-4-Amino-5-oxopentanoate <=> 5-Aminolevulinate. 5-Aminolevulinate <=> (S)-4-Amino-5-oxopentanoate (R02272, EC 5.4.3.8). Catalysed by glutamate-1-semialdehyde 2,1-aminomutase: hemL (CP980_14660).
4. 5-Aminolevulinate <=> Porphobilinogen. 2 5-Aminolevulinate <=> Porphobilinogen + 2 H2O (R00036, EC 4.2.1.24). Catalysed by porphobilinogen synthase: hemB (CP980_14975).
5. Porphobilinogen <=> Hydroxymethylbilane. 4 Porphobilinogen + H2O <=> Hydroxymethylbilane + 4 Ammonia (R00084, EC 2.5.1.61). Catalysed by hydroxymethylbilane synthase: CP980_15005.
6. Hydroxymethylbilane <=> Uroporphyrinogen III. Hydroxymethylbilane <=> Uroporphyrinogen III + H2O (R03165, EC 4.2.1.75). Catalysed by uroporphyrinogen-III synthase: CP980_20830; uroporphyrinogen III methyltransferase / synthase: CP980_15000.
7. Uroporphyrinogen III <=> Coproporphyrinogen III. Uroporphyrinogen III <=> Coproporphyrinogen III + 4 CO2 (R03197, EC 4.1.1.37). Catalysed by uroporphyrinogen decarboxylase: hemE (CP980_07645).
8. Coproporphyrinogen III <=> Protoporphyrinogen IX. Coproporphyrinogen III + 2 S-Adenosyl-L-methionine <=> Protoporphyrinogen IX + 2 CO2 + 2 L-Methionine + 2 5'-Deoxyadenosine (R06895, EC 1.3.98.3). Catalysed by oxygen-independent coproporphyrinogen III oxidase: CP980_04820.
9. Protoporphyrinogen IX <=> Protoporphyrin. Protoporphyrinogen IX + 3 Oxygen <=> Protoporphyrin + 3 Hydrogen peroxide (R03222, EC 1.3.3.4). Catalysed by protoporphyrinogen/coproporphyrinogen III oxidase: hemG (CP980_07630).
10. Protoporphyrin <=> Heme. Protoporphyrin + Fe2+ <=> Heme + 2 H+ (R00310, EC 4.98.1.1). Catalysed by protoporphyrin/coproporphyrin ferrochelatase: CP980_08315.

[Riboflavin biosynthesis, plants and bacteria, GTP => riboflavin/FMN/FAD (module M00125, complete in this genome)]
1. GTP <=> 2,5-Diamino-6-(5-phospho-D-ribosylamino)pyrimidin-4(3H)-one. GTP + 4 H2O <=> Formate + 2,5-Diamino-6-(5-phospho-D-ribosylamino)pyrimidin-4(3H)-one + 2 Orthophosphate (R00425, EC 3.5.4.25). Catalysed by GTP cyclohydrolase II: CP980_01315, CP980_14940; 3,4-dihydroxy 2-butanone 4-phosphate synthase / GTP cyclohydrolase II: CP980_27755.
2. 2,5-Diamino-6-(5-phospho-D-ribosylamino)pyrimidin-4(3H)-one <=> 5-Amino-6-(5'-phosphoribosylamino)uracil. 2,5-Diamino-6-(5-phospho-D-ribosylamino)pyrimidin-4(3H)-one + H2O <=> 5-Amino-6-(5'-phosphoribosylamino)uracil + Ammonia (R03459, EC 3.5.4.26). Catalysed by diaminohydroxyphosphoribosylaminopyrimidine deaminase / 5-amino-6-(5-phosphoribosylamino)uracil reductase: ribD (CP980_27740).
3. 5-Amino-6-(5'-phosphoribosylamino)uracil <=> 5-Amino-6-(5'-phospho-D-ribitylamino)uracil. 5-Amino-6-(5'-phospho-D-ribitylamino)uracil + NADP+ <=> 5-Amino-6-(5'-phosphoribosylamino)uracil + NADPH + H+ (R03458, EC 1.1.1.193). Catalysed by diaminohydroxyphosphoribosylaminopyrimidine deaminase / 5-amino-6-(5-phosphoribosylamino)uracil reductase: ribD.
4. 5-Amino-6-(5'-phospho-D-ribitylamino)uracil <=> 5-Amino-6-(1-D-ribitylamino)uracil. 5-Amino-6-(5'-phospho-D-ribitylamino)uracil + H2O <=> 5-Amino-6-(1-D-ribitylamino)uracil + Orthophosphate (R07280, EC 3.1.3.104). Catalysed by FMN hydrolase / 5-amino-6-(5-phospho-D-ribitylamino)uracil phosphatase: CP980_05990.
5. New starting compound: D-Ribulose 5-phosphate <=> L-3,4-Dihydroxybutan-2-one 4-phosphate. D-Ribulose 5-phosphate <=> L-3,4-Dihydroxybutan-2-one 4-phosphate + Formate (R07281, EC 4.1.99.12). Catalysed by 3,4-dihydroxy 2-butanone 4-phosphate synthase / GTP cyclohydrolase II: CP980_27755.
6. 5-Amino-6-(1-D-ribitylamino)uracil + L-3,4-Dihydroxybutan-2-one 4-phosphate <=> 6,7-Dimethyl-8-(D-ribityl)lumazine. 5-Amino-6-(1-D-ribitylamino)uracil + L-3,4-Dihydroxybutan-2-one 4-phosphate <=> 6,7-Dimethyl-8-(D-ribityl)lumazine + 2 H2O + Orthophosphate (R04457, EC 2.5.1.78). Catalysed by 6,7-dimethyl-8-ribityllumazine synthase: CP980_27760.
7. 6,7-Dimethyl-8-(D-ribityl)lumazine <=> Riboflavin. 2 6,7-Dimethyl-8-(D-ribityl)lumazine <=> Riboflavin + 5-Amino-6-(1-D-ribitylamino)uracil (R00066, EC 2.5.1.9). Catalysed by riboflavin synthase: CP980_27745.
8. Riboflavin <=> FMN. ATP + Riboflavin <=> ADP + FMN (R00549, EC 2.7.1.26). Catalysed by riboflavin kinase / FMN adenylyltransferase: CP980_09005.
9. FMN <=> FAD. ATP + FMN <=> Diphosphate + FAD (R00161, EC 2.7.7.2). Catalysed by riboflavin kinase / FMN adenylyltransferase: CP980_09005.

[C5 isoprenoid biosynthesis, non-mevalonate pathway (module M00096, complete in this genome)]
1. D-Glyceraldehyde 3-phosphate + Pyruvate <=> 1-Deoxy-D-xylulose 5-phosphate. Pyruvate + D-Glyceraldehyde 3-phosphate <=> 1-Deoxy-D-xylulose 5-phosphate + CO2 (R05636, EC 2.2.1.7). Catalysed by 1-deoxy-D-xylulose-5-phosphate synthase: dxs (CP980_07725).
2. 1-Deoxy-D-xylulose 5-phosphate <=> 2-C-Methyl-D-erythritol 4-phosphate. 2-C-Methyl-D-erythritol 4-phosphate + NADP+ <=> 1-Deoxy-D-xylulose 5-phosphate + NADPH + H+ (R05688, EC 1.1.1.267). Catalysed by 1-deoxy-D-xylulose-5-phosphate reductoisomerase: CP980_09090.
3. 2-C-Methyl-D-erythritol 4-phosphate <=> 4-(Cytidine 5'-diphospho)-2-C-methyl-D-erythritol. 2-C-Methyl-D-erythritol 4-phosphate + CTP <=> 4-(Cytidine 5'-diphospho)-2-C-methyl-D-erythritol + Diphosphate (R05633, EC 2.7.7.60). Catalysed by 2-C-methyl-D-erythritol 4-phosphate cytidylyltransferase: CP980_18485.
4. 4-(Cytidine 5'-diphospho)-2-C-methyl-D-erythritol <=> 2-Phospho-4-(cytidine 5'-diphospho)-2-C-methyl-D-erythritol. 4-(Cytidine 5'-diphospho)-2-C-methyl-D-erythritol + ATP <=> 2-Phospho-4-(cytidine 5'-diphospho)-2-C-methyl-D-erythritol + ADP (R05634, EC 2.7.1.148). Catalysed by 4-diphosphocytidyl-2-C-methyl-D-erythritol kinase: CP980_20055.
5. 2-Phospho-4-(cytidine 5'-diphospho)-2-C-methyl-D-erythritol <=> 2-C-Methyl-D-erythritol 2,4-cyclodiphosphate. 2-Phospho-4-(cytidine 5'-diphospho)-2-C-methyl-D-erythritol <=> 2-C-Methyl-D-erythritol 2,4-cyclodiphosphate + CMP (R05637, EC 4.6.1.12). Catalysed by 2-C-methyl-D-erythritol 2,4-cyclodiphosphate synthase: CP980_18490.
6. 2-C-Methyl-D-erythritol 2,4-cyclodiphosphate <=> 1-Hydroxy-2-methyl-2-butenyl 4-diphosphate. 2-C-Methyl-D-erythritol 2,4-cyclodiphosphate + 2 Reduced ferredoxin <=> 1-Hydroxy-2-methyl-2-butenyl 4-diphosphate + H2O + 2 Oxidized ferredoxin (R08689, EC 1.17.7.1). Catalysed by (E)-4-hydroxy-3-methylbut-2-enyl-diphosphate synthase: CP980_09080. Alternatively: 1-Hydroxy-2-methyl-2-butenyl 4-diphosphate + H2O + Oxidized flavodoxin <=> 2-C-Methyl-D-erythritol 2,4-cyclodiphosphate + Reduced flavodoxin (R10859, EC 1.17.7.3). Catalysed by (E)-4-hydroxy-3-methylbut-2-enyl-diphosphate synthase: CP980_09080.
7. 1-Hydroxy-2-methyl-2-butenyl 4-diphosphate <=> Isopentenyl diphosphate. 1-Hydroxy-2-methyl-2-butenyl 4-diphosphate + 2 Reduced ferredoxin + 2 H+ <=> Isopentenyl diphosphate + 2 Oxidized ferredoxin + H2O (R05884, EC 1.17.7.4). Catalysed by 4-hydroxy-3-methylbut-2-en-1-yl diphosphate reductase: CP980_12275.
8. Isopentenyl diphosphate <=> Dimethylallyl diphosphate (R01123, EC 5.3.3.2). Catalysed by isopentenyl-diphosphate Delta-isomerase: CP980_05920.

[Siroheme biosynthesis, glutamyl-tRNA => siroheme (module M00846, complete in this genome)]
1. L-Glutamyl-tRNA(Glu) <=> (S)-4-Amino-5-oxopentanoate. Reaction R04109 (CP980_15010), as in step 2 of module M00121.
2. (S)-4-Amino-5-oxopentanoate <=> 5-Aminolevulinate. Reaction R02272 (hemL), as in step 3 of module M00121.
3. 5-Aminolevulinate <=> Porphobilinogen. Reaction R00036 (hemB), as in step 4 of module M00121.
4. Porphobilinogen <=> Hydroxymethylbilane. Reaction R00084 (CP980_15005), as in step 5 of module M00121.
5. Hydroxymethylbilane <=> Uroporphyrinogen III. Reaction R03165 (CP980_20830, CP980_15000), as in step 6 of module M00121.
6. Uroporphyrinogen III <=> Precorrin 2. 2 S-Adenosyl-L-methionine + Uroporphyrinogen III <=> 2 S-Adenosyl-L-homocysteine + Precorrin 2 (R03194, EC 2.1.1.107). Catalysed by uroporphyrin-III C-methyltransferase / precorrin-2 dehydrogenase / sirohydrochlorin ferrochelatase: cobA (CP980_26960); uroporphyrinogen III methyltransferase / synthase: CP980_15000.
7. Precorrin 2 <=> Sirohydrochlorin. Precorrin 2 + NAD+ <=> Sirohydrochlorin + NADH + H+ (R03947, EC 1.3.1.76). Catalysed by uroporphyrin-III C-methyltransferase / precorrin-2 dehydrogenase / sirohydrochlorin ferrochelatase: cobA.
8. Sirohydrochlorin <=> Siroheme. Siroheme + 2 H+ <=> Fe2+ + Sirohydrochlorin (R02864, EC 4.99.1.4). Catalysed by uroporphyrin-III C-methyltransferase / precorrin-2 dehydrogenase / sirohydrochlorin ferrochelatase: cobA.

[Glyoxylate cycle (module M00012, complete in this genome)]
1. Acetyl-CoA + Oxaloacetate <=> Citrate. Citrate + CoA <=> Acetyl-CoA + H2O + Oxaloacetate (R00351, EC 2.3.3.1). Catalysed by citrate synthase: CP980_08425, CP980_08430, CP980_19025, CP980_21715.
2. Citrate <=> cis-Aconitate. Citrate <=> cis-Aconitate + H2O (R01325, EC 4.2.1.3). Catalysed by aconitate hydratase A / 2-methylisocitrate dehydratase: acnA (CP980_07775).
3. cis-Aconitate <=> Isocitrate. Isocitrate <=> cis-Aconitate + H2O (R01900, EC 4.2.1.3). Catalysed by aconitate hydratase A / 2-methylisocitrate dehydratase: acnA.
4. Isocitrate <=> Glyoxylate. Isocitrate <=> Succinate + Glyoxylate (R00479, EC 4.1.3.1). Catalysed by isocitrate/methylisocitrate lyase: aceA (CP980_32585).
5. Acetyl-CoA + Glyoxylate <=> (S)-Malate. (S)-Malate + CoA <=> Acetyl-CoA + H2O + Glyoxylate (R00472, EC 2.3.3.9). Catalysed by malate synthase: CP980_06815, CP980_32580.
6. (S)-Malate <=> Oxaloacetate. (S)-Malate + NAD+ <=> Oxaloacetate + NADH + H+ (R00342, EC 1.1.1.37). Catalysed by malate dehydrogenase: CP980_13285.

[Threonine biosynthesis, aspartate => homoserine => threonine (module M00018, complete in this genome)]
1. L-Aspartate <=> 4-Phospho-L-aspartate. ATP + L-Aspartate <=> ADP + 4-Phospho-L-aspartate (R00480, EC 2.7.2.4). Catalysed by aspartate kinase: CP980_15910.
2. 4-Phospho-L-aspartate <=> L-Aspartate 4-semialdehyde. L-Aspartate 4-semialdehyde + Orthophosphate + NADP+ <=> 4-Phospho-L-aspartate + NADPH + H+ (R02291, EC 1.2.1.11). Catalysed by aspartate-semialdehyde dehydrogenase: CP980_15905, CP980_22000.
3. L-Aspartate 4-semialdehyde <=> L-Homoserine. L-Homoserine + NAD+ <=> L-Aspartate 4-semialdehyde + NADH + H+ (R01773, EC 1.1.1.3). Catalysed by homoserine dehydrogenase: CP980_10735. Alternatively: L-Homoserine + NADP+ <=> L-Aspartate 4-semialdehyde + NADPH + H+ (R01775, EC 1.1.1.3). Catalysed by homoserine dehydrogenase: CP980_10735.
4. L-Homoserine <=> O-Phospho-L-homoserine. ATP + L-Homoserine <=> ADP + O-Phospho-L-homoserine (R01771, EC 2.7.1.39). Catalysed by homoserine kinase: CP980_10725.
5. O-Phospho-L-homoserine <=> L-Threonine. O-Phospho-L-homoserine + H2O <=> L-Threonine + Orthophosphate (R01466, EC 4.2.3.1). Catalysed by threonine synthase: CP980_10730, CP980_12185, CP980_18670.

[Ornithine-ammonia cycle (module M00978, complete in this genome)]
1. Ammonia <=> L-Glutamine. ATP + L-Glutamate + Ammonia <=> ADP + Orthophosphate + L-Glutamine (R00253, EC 6.3.1.2). Catalysed by glutamine synthetase: CP980_23630, CP980_23815, glnA (CP980_23895), CP980_26670.
2. L-Glutamine <=> Carbamoyl phosphate. 2 ATP + L-Glutamine + HCO3- + H2O <=> 2 ADP + Orthophosphate + L-Glutamate + Carbamoyl phosphate (R00575, EC 6.3.5.5). Catalysed by carbamoyl-phosphate synthase large subunit: CP980_27375; carbamoyl-phosphate synthase small subunit: CP980_27370.
3. Carbamoyl phosphate <=> L-Citrulline. Carbamoyl phosphate + L-Ornithine <=> Orthophosphate + L-Citrulline (R01398, EC 2.1.3.3). Catalysed by ornithine carbamoyltransferase: argF (CP980_07935).
4. L-Citrulline <=> N-(L-Arginino)succinate. ATP + L-Citrulline + L-Aspartate <=> AMP + Diphosphate + N-(L-Arginino)succinate (R01954, EC 6.3.4.5). Catalysed by argininosuccinate synthase: CP980_26865, CP980_31425.
5. N-(L-Arginino)succinate <=> L-Arginine. N-(L-Arginino)succinate <=> Fumarate + L-Arginine (R01086, EC 4.3.2.1). Catalysed by argininosuccinate lyase: argH (CP980_26870).
6. L-Arginine <=> CO2 + Ammonia. L-Arginine + 2 H2O <=> L-Ornithine + CO2 + 2 Ammonia (R13308, EC 3.5.3.27). Catalysed by arginine dihydrolase: CP980_23470, CP980_30600.

[Pantothenate biosynthesis, valine/L-aspartate => pantothenate (module M00119, complete in this genome)]
1. L-Valine <=> 3-Methyl-2-oxobutanoic acid. Reaction R01214 (CP980_09835, CP980_27020, CP980_33410), as in step 5 of module M00019.
2. 3-Methyl-2-oxobutanoic acid <=> 2-Dehydropantoate. 5,10-Methylenetetrahydrofolate + 3-Methyl-2-oxobutanoic acid + H2O <=> Tetrahydrofolate + 2-Dehydropantoate (R01226, EC 2.1.2.11). Catalysed by 3-methyl-2-oxobutanoate hydroxymethyltransferase: panB (CP980_23570).
3. 2-Dehydropantoate <=> (R)-Pantoate. (R)-Pantoate + NADP+ <=> 2-Dehydropantoate + NADPH + H+ (R02472, EC 1.1.1.169). Catalysed by 2-dehydropantoate 2-reductase: CP980_07315.
4. New starting compound: L-Aspartate <=> beta-Alanine. L-Aspartate <=> beta-Alanine + CO2 (R00489, EC 4.1.1.11, 4.1.1.15). Catalysed by aspartate 1-decarboxylase: CP980_05345; glutamate decarboxylase: CP980_03940.
5. (R)-Pantoate + beta-Alanine <=> Pantothenate. ATP + (R)-Pantoate + beta-Alanine <=> AMP + Diphosphate + Pantothenate (R02473, EC 6.3.2.1). Catalysed by pantoate--beta-alanine ligase: CP980_15275.

[Deferoxamine biosynthesis, lysine => deferoxamine E/B (module M01053, complete in this genome)]
1. L-Lysine <=> Cadaverine. L-Lysine <=> Cadaverine + CO2 (R00462, EC 4.1.1.18). Catalysed by lysine decarboxylase: CP980_21560.
2. Cadaverine => N-Hydroxycadaverine. Cadaverine + FADH2 + Oxygen <=> N-Hydroxycadaverine + FAD + H2O (R13598, EC 1.14.13.-). Catalysed by putrescine/cadaverine/1,3-diaminopropane N-hydroxylase: CP980_21555, CP980_24915.
3. N-Hydroxycadaverine => N1-Hydroxy-N1-succinylcadaverine. N-Hydroxycadaverine + Succinyl-CoA <=> N1-Hydroxy-N1-succinylcadaverine + CoA (R13599, EC 2.3.1.-). Catalysed by hydroxycadaverine acyltransferase: CP980_21550.
4. N1-Hydroxy-N1-succinylcadaverine => Desferrioxamine G1. 3 N1-Hydroxy-N1-succinylcadaverine + ATP <=> Desferrioxamine G1 + Diphosphate + AMP + H2O (R13601, EC 6.3.2.-). Catalysed by desferrioxamine E synthetase: CP980_21545.
5. Desferrioxamine G1 => Desferrioxamine E. Desferrioxamine G1 + ATP <=> Desferrioxamine E + Diphosphate + AMP (R13602, EC 2.3.1.-). Catalysed by desferrioxamine E synthetase: CP980_21545.
6. From the product of step 2: N-Hydroxycadaverine => N-Hydroxy-N-acetylcadaverine. N-Hydroxycadaverine + Acetyl-CoA <=> N-Hydroxy-N-acetylcadaverine + CoA (R13600). Catalysed by hydroxycadaverine acyltransferase: CP980_21550.
7. N-Hydroxy-N-acetylcadaverine + N1-Hydroxy-N1-succinylcadaverine => Deferoxamine. Reaction R13603. No gene is listed for this step.

[Leucine biosynthesis, 2-oxoisovalerate => 2-oxoisocaproate (module M00432, complete in this genome)]
1. 3-Methyl-2-oxobutanoic acid + Acetyl-CoA <=> alpha-Isopropylmalate. alpha-Isopropylmalate + CoA <=> Acetyl-CoA + 3-Methyl-2-oxobutanoic acid + H2O (R01213, EC 2.3.3.13). Catalysed by 2-isopropylmalate synthase: CP980_09795, leuA (CP980_22565).
2. alpha-Isopropylmalate <=> (2R,3S)-3-Isopropylmalate. alpha-Isopropylmalate <=> 2-Isopropylmaleate + H2O (R03968, EC 4.2.1.33). Catalysed by 3-isopropylmalate/(R)-2-methylmalate dehydratase large subunit: leuC (CP980_09680); 3-isopropylmalate/(R)-2-methylmalate dehydratase small subunit: leuD (CP980_09675). Then: (2R,3S)-3-Isopropylmalate <=> 2-Isopropylmaleate + H2O (R04001, EC 4.2.1.33). Catalysed by 3-isopropylmalate/(R)-2-methylmalate dehydratase large subunit: leuC; 3-isopropylmalate/(R)-2-methylmalate dehydratase small subunit: leuD.
3. (2R,3S)-3-Isopropylmalate => 4-Methyl-2-oxopentanoate. (2R,3S)-3-Isopropylmalate + NAD+ <=> (2S)-2-Isopropyl-3-oxosuccinate + NADH + H+ (R04426, EC 1.1.1.85). Catalysed by 3-isopropylmalate dehydrogenase: CP980_09840. Then: 4-Methyl-2-oxopentanoate + CO2 <=> (2S)-2-Isopropyl-3-oxosuccinate (R01652). Non-enzymatic.

[dTDP-L-Rha biosynthesis, Glc-1P => dTDP-L-Rha (module M00793, complete in this genome)]
1. D-Glucose 1-phosphate <=> dTDP-glucose. dTTP + D-Glucose 1-phosphate <=> Diphosphate + dTDP-glucose (R02328, EC 2.7.7.24). Catalysed by glucose-1-phosphate thymidylyltransferase: rfbA (CP980_08080), rfbA (CP980_13925).
2. dTDP-glucose <=> dTDP-4-oxo-6-deoxy-D-glucose. dTDP-glucose <=> dTDP-4-oxo-6-deoxy-D-glucose + H2O (R06513, EC 4.2.1.46). Catalysed by dTDP-glucose 4,6-dehydratase: rfbB (CP980_13920).
3. dTDP-4-oxo-6-deoxy-D-glucose <=> dTDP-4-dehydro-beta-L-rhamnose (R06514, EC 5.1.3.13). Catalysed by dTDP-4-dehydrorhamnose 3,5-epimerase: rfbC (CP980_13930).
4. dTDP-4-dehydro-beta-L-rhamnose <=> dTDP-L-rhamnose. dTDP-L-rhamnose + NADP+ <=> dTDP-4-dehydro-beta-L-rhamnose + NADPH + H+ (R02777, EC 1.1.1.133). Catalysed by dTDP-4-dehydrorhamnose reductase: rfbD (CP980_13915).

[C10-C20 isoprenoid biosynthesis, bacteria (module M00364, complete in this genome)]
1. Dimethylallyl diphosphate + Isopentenyl diphosphate <=> Geranyl diphosphate. Dimethylallyl diphosphate + Isopentenyl diphosphate <=> Diphosphate + Geranyl diphosphate (R01658, EC 2.5.1.1). Catalysed by geranylgeranyl diphosphate synthase, type I: CP980_05490, CP980_05865, CP980_11365, CP980_28515.
2. Geranyl diphosphate + Isopentenyl diphosphate <=> trans,trans-Farnesyl diphosphate. Geranyl diphosphate + Isopentenyl diphosphate <=> Diphosphate + trans,trans-Farnesyl diphosphate (R02003, EC 2.5.1.10). Catalysed by geranylgeranyl diphosphate synthase, type I: CP980_05490, CP980_05865, CP980_11365, CP980_28515.
3. trans,trans-Farnesyl diphosphate + Isopentenyl diphosphate <=> Geranylgeranyl diphosphate. trans,trans-Farnesyl diphosphate + Isopentenyl diphosphate <=> Diphosphate + Geranylgeranyl diphosphate (R02061, EC 2.5.1.29). Catalysed by geranylgeranyl diphosphate synthase, type I: CP980_05490, CP980_05865, CP980_11365, CP980_28515.

[Cysteine biosynthesis, serine => cysteine (module M00021, complete in this genome)]
1. L-Serine <=> O-Acetyl-L-serine. L-Serine + Acetyl-CoA <=> O-Acetyl-L-serine + CoA (R00586, EC 2.3.1.30). Catalysed by serine O-acetyltransferase: CP980_14965, CP980_17920.
2. O-Acetyl-L-serine + Hydrogen sulfide <=> L-Cysteine. O-Acetyl-L-serine + Hydrogen sulfide <=> L-Cysteine + Acetate (R00897, EC 2.5.1.47). Catalysed by cysteine synthase: CP980_14950, CP980_28900, CP980_29410.

[Lysine biosynthesis, DAP aminotransferase pathway, aspartate => lysine (module M00527, partly present)]
1. L-Aspartate <=> 4-Phospho-L-aspartate. Reaction R00480 (CP980_15910), as in step 1 of module M00018.
2. 4-Phospho-L-aspartate <=> L-Aspartate 4-semialdehyde. Reaction R02291 (CP980_15905, CP980_22000), as in step 2 of module M00018.
3. L-Aspartate 4-semialdehyde <=> (2S,4S)-4-Hydroxy-2,3,4,5-tetrahydrodipicolinate. L-Aspartate 4-semialdehyde + Pyruvate <=> (2S,4S)-4-Hydroxy-2,3,4,5-tetrahydrodipicolinate + H2O (R10147, EC 4.3.3.7). Catalysed by 4-hydroxy-tetrahydrodipicolinate synthase: CP980_04105, dapA (CP980_08910).
4. (2S,4S)-4-Hydroxy-2,3,4,5-tetrahydrodipicolinate <=> 2,3,4,5-Tetrahydrodipicolinate. 2,3,4,5-Tetrahydrodipicolinate + NAD+ + H2O <=> (2S,4S)-4-Hydroxy-2,3,4,5-tetrahydrodipicolinate + NADH + H+ (R04198, EC 1.17.1.8). Catalysed by 4-hydroxy-tetrahydrodipicolinate reductase: CP980_08935. Alternatively: 2,3,4,5-Tetrahydrodipicolinate + NADP+ + H2O <=> (2S,4S)-4-Hydroxy-2,3,4,5-tetrahydrodipicolinate + NADPH + H+ (R04199, EC 1.17.1.8). Catalysed by 4-hydroxy-tetrahydrodipicolinate reductase: CP980_08935.
5. 2,3,4,5-Tetrahydrodipicolinate <=> LL-2,6-Diaminoheptanedioate. Reaction R07613. No gene is listed for this step.
6. LL-2,6-Diaminoheptanedioate <=> meso-2,6-Diaminoheptanedioate (R02735, EC 5.1.1.7). Catalysed by diaminopimelate epimerase: CP980_08650.
7. meso-2,6-Diaminoheptanedioate <=> L-Lysine. meso-2,6-Diaminoheptanedioate <=> L-Lysine + CO2 (R00451, EC 4.1.1.20). Catalysed by diaminopimelate decarboxylase: lysA (CP980_02255), CP980_02890, lysA (CP980_10740), CP980_20360.

[Shikimate pathway, phosphoenolpyruvate + erythrose-4P => chorismate (module M00022, partly present)]
1. Phosphoenolpyruvate + D-Erythrose 4-phosphate <=> 2-Dehydro-3-deoxy-D-arabino-heptonate 7-phosphate. Phosphoenolpyruvate + D-Erythrose 4-phosphate + H2O <=> 2-Dehydro-3-deoxy-D-arabino-heptonate 7-phosphate + Orthophosphate (R01826, EC 2.5.1.54). Catalysed by 3-deoxy-7-phosphoheptulonate synthase: CP980_08085, CP980_14870, CP980_24255.
2. 2-Dehydro-3-deoxy-D-arabino-heptonate 7-phosphate <=> 3-Dehydroquinate. 2-Dehydro-3-deoxy-D-arabino-heptonate 7-phosphate <=> 3-Dehydroquinate + Orthophosphate (R03083, EC 4.2.3.4). Catalysed by 3-dehydroquinate synthase: CP980_27305.
3. 3-Dehydroquinate <=> 3-Dehydroshikimate. 3-Dehydroquinate <=> 3-Dehydroshikimate + H2O (R03084, EC 4.2.1.10). Catalysed by 3-dehydroquinate dehydratase II: aroQ (CP980_27310).
4. 3-Dehydroshikimate <=> Shikimate. Reaction R02413. No gene is listed for this step.
5. Shikimate <=> Shikimate 3-phosphate. ATP + Shikimate <=> ADP + Shikimate 3-phosphate (R02412, EC 2.7.1.71). Catalysed by shikimate kinase: CP980_27300.
6. Shikimate 3-phosphate <=> 5-O-(1-Carboxyvinyl)-3-phosphoshikimate. Phosphoenolpyruvate + Shikimate 3-phosphate <=> Orthophosphate + 5-O-(1-Carboxyvinyl)-3-phosphoshikimate (R03460, EC 2.5.1.19). Catalysed by 3-phosphoshikimate 1-carboxyvinyltransferase: aroA (CP980_11560).
7. 5-O-(1-Carboxyvinyl)-3-phosphoshikimate <=> Chorismate. 5-O-(1-Carboxyvinyl)-3-phosphoshikimate <=> Chorismate + Orthophosphate (R01714, EC 4.2.3.5). Catalysed by chorismate synthase: aroC (CP980_08070), aroC (CP980_27295).

[Tryptophan biosynthesis, chorismate => tryptophan (module M00023, partly present)]
1. Chorismate <=> Anthranilate. Chorismate + Ammonia <=> Anthranilate + Pyruvate + H2O (R00985, EC 4.1.3.27). Catalysed by anthranilate synthase component I: CP980_24645. Alternatively: Chorismate + L-Glutamine <=> Anthranilate + Pyruvate + L-Glutamate (R00986, EC 4.1.3.27). Catalysed by anthranilate synthase component I: CP980_24645.
2. Anthranilate <=> N-(5-Phospho-D-ribosyl)anthranilate. N-(5-Phospho-D-ribosyl)anthranilate + Diphosphate <=> Anthranilate + 5-Phospho-alpha-D-ribose 1-diphosphate (R01073, EC 2.4.2.18). Catalysed by anthranilate phosphoribosyltransferase: trpD (CP980_24115).
3. N-(5-Phospho-D-ribosyl)anthranilate <=> 1-(2-Carboxyphenylamino)-1-deoxy-D-ribulose 5-phosphate (R03509, EC 5.3.1.24). Catalysed by phosphoribosylanthranilate isomerase: CP980_18695; phosphoribosyl isomerase A: priA.
4. 1-(2-Carboxyphenylamino)-1-deoxy-D-ribulose 5-phosphate <=> Indoleglycerol phosphate. 1-(2-Carboxyphenylamino)-1-deoxy-D-ribulose 5-phosphate <=> Indoleglycerol phosphate + CO2 + H2O (R03508, EC 4.1.1.48). Catalysed by indole-3-glycerol phosphate synthase: trpC (CP980_24665).
5. Indoleglycerol phosphate <=> L-Tryptophan. L-Serine + Indoleglycerol phosphate <=> L-Tryptophan + D-Glyceraldehyde 3-phosphate + H2O (R02722, EC 4.2.1.20). Catalysed by tryptophan synthase alpha chain: CP980_24680; tryptophan synthase beta chain: trpB (CP980_24675).

[Trehalose biosynthesis, D-glucose-1P => trehalose (module M00565, partly present)]
1. D-Glucose 1-phosphate <=> ADP-glucose. Reaction R00948. No gene is listed for this step.
2. ADP-glucose <=> Amylose. Reaction R02421. No gene is listed for this step.
3. Amylose <=> Starch (R02110, EC 2.4.1.18). Catalysed by 1,4-alpha-glucan branching enzyme: glgB (CP980_10365).
4. Starch <=> Maltodextrin. Starch + n H2O <=> (n+1) Maltodextrin (R11261, EC 3.2.1.68). Catalysed by isoamylase: glgX (CP980_07350), glgX (CP980_10220), glgX (CP980_27530).
5. Maltodextrin <=> 1-alpha-D-[(1->4)-alpha-D-Glucosyl](n-1)-alpha-D-glucopyranoside (R01824, EC 5.4.99.15). Catalysed by (1->4)-alpha-D-glucan 1-alpha-D-glucosylmutase: treY (CP980_07360).
6. 1-alpha-D-[(1->4)-alpha-D-Glucosyl](n-1)-alpha-D-glucopyranoside <=> alpha,alpha-Trehalose. 1-alpha-D-[(1->4)-alpha-D-Glucosyl](n-1)-alpha-D-glucopyranoside + H2O <=> alpha,alpha-Trehalose + Maltodextrin (R11256, EC 3.2.1.141). Catalysed by maltooligosyltrehalose trehalohydrolase: treZ (CP980_07380).

[Phenylalanine biosynthesis, chorismate => phenylpyruvate => phenylalanine (module M00024, partly present)]
1. Chorismate <=> Prephenate (R01715, EC 5.4.99.5). Catalysed by chorismate mutase: CP980_24900; chorismate mutase: CP980_13455.
2. Prephenate <=> Phenylpyruvate. Prephenate <=> Phenylpyruvate + H2O + CO2 (R01373, EC 4.2.1.51). Catalysed by prephenate dehydratase: pheA (CP980_17320).
3. Phenylpyruvate <=> L-Phenylalanine. L-Phenylalanine + 2-Oxoglutarate <=> Phenylpyruvate + L-Glutamate (R00694, EC 2.6.1.1, 2.6.1.9). Catalysed by aspartate aminotransferase: CP980_14020; aspartate aminotransferase: CP980_28850; histidinol-phosphate aminotransferase: hisC, CP980_24605, CP980_25490.

[Ergothioneine biosynthesis, bacteria, histidine => ergothioneine (module M01062, partly present)]
1. L-Glutamate + L-Cysteine => gamma-L-Glutamyl-L-cysteine. ATP + L-Glutamate + L-Cysteine <=> ADP + Orthophosphate + gamma-L-Glutamyl-L-cysteine (R00894, EC 6.3.2.2). Catalysed by glutamate---cysteine ligase: egtA (CP980_05095).
2. New starting compound: L-Histidine => Hercynine. L-Histidine + 3 S-Adenosyl-L-methionine + H+ <=> Hercynine + 3 S-Adenosyl-L-homocysteine (R01169, EC 2.1.1.44). Catalysed by L-histidine Nalpha-methyltransferase: egtD (CP980_05110).
